One subsystem of AGORA 1.03 Micromonospora aurantiaca ATCC 27029, a genome-scale metabolic model of Micromonospora aurantiaca ATCC 27029: 11 reactions and 22 genes.

1. Alanine dehydrogenase (EC 1.4.1.1)
   L-alanine + H2O + NAD+ ⇌ H+ + NADH + Ammonium + pyruvate  (cytosol)
   Genes: g.2745.peg.1037

2. ala-L[c]:3-oxopropanoate aminotransferase
   2-methyl-3-oxopropanoate + L-alanine ⇌ (S)-3-aminoisobutyric acid + pyruvate  (cytosol)
   Genes: g.2745.peg.6004

3. Alanine Racemase, EC 5.1.1.1
   L-alanine ⇌ D-alanine  (cytosol)
   Genes: 644283.3.peg.3248

4. D-alanine--D-alanine ligase (EC 6.3.2.4)
   2 D-alanine + ATP → ADP + D-Alanyl-D-alanine + H+ + phosphate  (cytosol)
   Genes: unknown gene

5. D-Amino acid dehydrogenase, EC 1.4.99.1
   D-alanine + FAD + H2O → FADH2 + Ammonium + pyruvate  (cytosol)
   Genes: g.2745.peg.1815

6. N-Acetyl-L-Aspartate Amidohydrolase, EC 3.5.1.14, 3.5.1.15
   N-acetyl-L-aspartate(2-) + H2O → acetate + L-aspartate(1-)  (cytosol)
   Genes: g.2745.peg.214

7. argininosuccinate synthase, reversible
   L-aspartate(1-) + ATP + L-citrulline ⇌ AMP + N(omega)-(L-Arginino)succinate + H+ + Diphosphate  (cytosol)
   Genes: 644283.3.peg.3516 or 644283.3.peg.3908

8. Argininosuccinate Lyase, EC 4.3.2.1
   N(omega)-(L-Arginino)succinate ⇌ L-argininium(1+) + Fumarate  (cytosol)
   Genes: 644283.3.peg.1238 or 644283.3.peg.3517

9. Asparagine Synthase (Glutamine-Hydrolysing), EC 6.3.5.4
   L-aspartate(1-) + ATP + L-glutamine + H2O → AMP + L-asparagine + L-glutamate(1-) + H+ + Diphosphate  (cytosol)
   Genes: 644283.3.peg.1644 or 644283.3.peg.351 or 644283.3.peg.4255 or 644283.3.peg.5828 or 644283.3.peg.6240

10. Aspartate Transaminase, EC 2.6.1.1
   2-Oxoglutarate + L-aspartate(1-) ⇌ L-glutamate(1-) + Oxaloacetate  (cytosol)
   Genes: 644283.3.peg.1254 or 644283.3.peg.1419 or 644283.3.peg.3933 or 644283.3.peg.3948 or 644283.3.peg.4937 or 644283.3.peg.5423 or 644283.3.peg.700

11. L-aspartase, EC 4.3.1.1
   L-aspartate(1-) → Fumarate + Ammonium  (cytosol)
   Genes: 644283.3.peg.2609

Genes: g.2745.peg.1037, 644283.3.peg.3248, 644283.3.peg.1238, 644283.3.peg.3517, 644283.3.peg.3516, 644283.3.peg.3908, 644283.3.peg.1644, 644283.3.peg.351, 644283.3.peg.4255, 644283.3.peg.5828, 644283.3.peg.6240, 644283.3.peg.2609, 644283.3.peg.1254, 644283.3.peg.1419, 644283.3.peg.3933, 644283.3.peg.3948, 644283.3.peg.4937, 644283.3.peg.5423, 644283.3.peg.700, g.2745.peg.1815, g.2745.peg.6004, g.2745.peg.214

Subsystem: Alanine and aspartate metabolism